GCF_000349945.1 (allons42/eBiota): Glycine, serine and threonine metabolism
Organism: an organism or community that the file does not name
4 reactions and 5 genes.
The model file names no subsystems; reactions are grouped by the subsystem or pathway that their identifiers have in BiGG, VMH, KEGG or MetaCyc, so a group may be only a fragment of its pathway.

- Betaine aldehyde + H2O + NAD+ → Glycine betaine + 2 H+ + NADH in the cytosol. Betaine-aldehyde dehydrogenase (EC 1.2.1.8), encoded by WP_015452125.1 or WP_041658025.1.
- Glycine betaine + L-Homocysteine → L-Methionine + N,N-Dimethylglycine in the cytosol. Betaine-homocysteine S-methyltransferase (EC 2.1.1.5), no gene assigned.
- FAD + H2O + N,N-Dimethylglycine ⇌ FADH2 + Formaldehyde + Sarcosine in the cytosol. DMGDH, no gene assigned.
- 2-Oxobutanoate + CoA + NAD+ → CO2 + NADH + Propanoyl-CoA in the cytosol. 2-Oxobutanoate dehydrogenase, cytosolic, encoded by WP_015436894.1 and WP_015436896.1 and WP_041656290.1.

Genes: WP_015452125.1, WP_041658025.1, WP_015436894.1, WP_015436896.1, WP_041656290.1